Pathway: Ubiquinone and other terpenoid-quinone biosynthesis - Brucella ceti TE10759-12
KEGG pathway bcet00130
Organism: Brucella ceti TE10759-12 (Prokaryotes > Bacteria > Alphaproteobacteria > Brucella)
Genes are placed on KEGG's reference pathway by orthology. The organism may not use every step.
Only part of this genome's gene assignments is listed here.
Class: Metabolism > Metabolism of cofactors and vitamins

Ubiquinone (UQ), also called coenzyme Q, and plastoquinone (PQ) are electron carriers in oxidative phosphorylation and photosynthesis, respectively. The quinoid nucleus of ubiquinone is derived from the shikimate pathway; 4-hydroxybenzoate is directly formed from chorismate in bacteria, while it can be formed from either chorismate or tyrosine in yeast. The following biosynthesis of terpenoid moiety involves reactions of prenylation, decarboxylation, and three hydroxylations alternating with three methylations. The order of these reactions are somewhat different between bacteria and yeast. Phylloquinone (vitamin K1), menaquinone (vitamin K2), and tocopherol (vitamin E) are fat-soluble vitamins. Phylloquinone is a compound present in all photosynthetic plants serving as a cofactor for photosystem I-mediated electron transport. Menaquinone is an obligatory component of the electron-transfer pathway in bacteria.

## Ubiquinone biosynthesis, O2-independent, prokaryotes, chorismate (+ polyprenyl-PP) => ubiquinol (module M00989, partly present)
1) Chorismate <=> 4-Hydroxybenzoate. Reaction R01302.
2) 4-Hydroxybenzoate + all-trans-Polyprenyl diphosphate => 4-Hydroxy-3-polyprenylbenzoate. all-trans-Polyprenyl diphosphate + 4-Hydroxybenzoate <=> 4-Hydroxy-3-polyprenylbenzoate + Diphosphate (R05000, EC 2.5.1.39). Catalysed by 4-hydroxybenzoate polyprenyltransferase: V910_101541.
3) 4-Hydroxy-3-polyprenylbenzoate => 2-Polyprenylphenol. 2-Polyprenylphenol + CO2 <=> 4-Hydroxy-3-polyprenylbenzoate (R04985, EC 4.1.1.98). Catalysed by 4-hydroxy-3-polyprenylbenzoate decarboxylase: ubiD (V910_200920); flavin prenyltransferase: V910_200919.
4) 2-Polyprenylphenol => 2-Polyprenyl-6-hydroxyphenol. 2-Polyprenylphenol + Prephenate + Acceptor <=> 2-Polyprenyl-6-hydroxyphenol + Phenylpyruvate + CO2 + Reduced acceptor (R13439, EC 1.97.1.15). Catalysed by 2-(all-trans-polyprenyl)phenol 6-hydroxylase (prephenate) UbiU: V910_200922; 2-(all-trans-polyprenyl)phenol 6-hydroxylase (prephenate) UbiV: V910_200923.
5) 2-Polyprenyl-6-hydroxyphenol => 2-Polyprenyl-6-methoxyphenol. 2-Polyprenyl-6-hydroxyphenol + S-Adenosyl-L-methionine <=> 2-Polyprenyl-6-methoxyphenol + S-Adenosyl-L-homocysteine (R08769, EC 2.1.1.222). Catalysed by 2-polyprenyl-6-hydroxyphenyl methylase / 3-demethylubiquinone-9 3-methyltransferase: V910_100179.
6) 2-Polyprenyl-6-methoxyphenol => 2-Methoxy-6-all-trans-polyprenyl-1,4-benzoquinol. 2-Polyprenyl-6-methoxyphenol + Prephenate + Acceptor <=> 2-Methoxy-6-all-trans-polyprenyl-1,4-benzoquinol + Phenylpyruvate + CO2 + Reduced acceptor (R13440, EC 1.97.1.15). Catalysed by 2-(all-trans-polyprenyl)phenol 6-hydroxylase (prephenate) UbiU: V910_200922; 2-(all-trans-polyprenyl)phenol 6-hydroxylase (prephenate) UbiV: V910_200923.
7) 2-Methoxy-6-all-trans-polyprenyl-1,4-benzoquinol => 5-Methoxy-2-methyl-3-(all-trans-polyprenyl)benzene-1,4-diol. S-Adenosyl-L-methionine + 2-Methoxy-6-all-trans-polyprenyl-1,4-benzoquinol <=> S-Adenosyl-L-homocysteine + 5-Methoxy-2-methyl-3-(all-trans-polyprenyl)benzene-1,4-diol (R09737, EC 2.1.1.201). Catalysed by demethylmenaquinone methyltransferase / 2-methoxy-6-polyprenyl-1,4-benzoquinol methylase: V910_200228.
8) 5-Methoxy-2-methyl-3-(all-trans-polyprenyl)benzene-1,4-diol => 3-Demethylubiquinol. 5-Methoxy-2-methyl-3-(all-trans-polyprenyl)benzene-1,4-diol + Prephenate + Acceptor <=> 3-Demethylubiquinol + Phenylpyruvate + CO2 + Reduced acceptor (R13441, EC 1.97.1.15). Catalysed by 2-(all-trans-polyprenyl)phenol 6-hydroxylase (prephenate) UbiU: V910_200922; 2-(all-trans-polyprenyl)phenol 6-hydroxylase (prephenate) UbiV: V910_200923.
9) 3-Demethylubiquinol => Ubiquinol. S-Adenosyl-L-methionine + 3-Demethylubiquinol <=> S-Adenosyl-L-homocysteine + Ubiquinol (R12657, EC 2.1.1.64). Catalysed by 2-polyprenyl-6-hydroxyphenyl methylase / 3-demethylubiquinone-9 3-methyltransferase: V910_100179.

## Further reactions
- Chorismate <=> Isochorismate (R01717, EC 5.4.4.2). Catalysed by isochorismate synthase: V910_200076.
- Demethylmenaquinol => Menaquinol. Demethylmenaquinol + S-Adenosyl-L-methionine <=> Menaquinol + S-Adenosyl-L-homocysteine (R09736, EC 2.1.1.163). Catalysed by demethylmenaquinone methyltransferase / 2-methoxy-6-polyprenyl-1,4-benzoquinol methylase: V910_200228.
- Phylloquinone => Phylloquinol. Phylloquinone + NADH + H+ <=> Phylloquinol + NAD+ (R03816, EC 1.6.5.2). Catalysed by NAD(P)H dehydrogenase (quinone): V910_100942.
- Menaquinone => Menaquinol. Menaquinone + H+ + NADH <=> Menaquinol + NAD+ (R02964, EC 1.6.5.2). Catalysed by NAD(P)H dehydrogenase (quinone): V910_100942.
- 2-Polyprenyl-6-methoxy-1,4-benzoquinone + S-Adenosyl-L-methionine <=> 2-Polyprenyl-3-methyl-6-methoxy-1,4-benzoquinone + S-Adenosyl-L-homocysteine (R08774). Catalysed by demethylmenaquinone methyltransferase / 2-methoxy-6-polyprenyl-1,4-benzoquinol methylase: V910_200228.
